KBase model GCF_000732945.1: Oxidative Phosphorylation
Organism: Corynebacterium atypicum
10 reactions and 16 genes.
The model file names no subsystems; reactions are grouped by the subsystem or pathway that their identifiers have in BiGG, VMH, KEGG or MetaCyc, so a group may be only a fragment of its pathway.

1. succinate dehyrdogenase (rxn10126_c0)
   FADH2 + Ubiquinone-8 => FAD + H+ + Ubiquinol-8  (cytosol)
   Genes: CATYP_RS01480 and CATYP_RS01475

2. quinone reductase (rxn08976_c0), EC 1.6.5.2, 1.6.5.3
   NADH + H+ + 2-Demethylmenaquinone 8 => NAD + 2-Demethylmenaquinol 8  (cytosol)
   Genes: CATYP_RS05300

3. NAD(P) transhydrogenase (rxn10125_c0), EC 1.6.1.1
   NADH [cytosol] + NADP [cytosol] + 2 H+ [extracellular space] <=> NAD [cytosol] + NADPH [cytosol] + 2 H+ [cytosol]
   Genes: CATYP_RS07530 and CATYP_RS07525

4. lactate oxidation (rxn08792_c0), EC 1.1.2.3
   L-Lactate + Ubiquinone-8 => Pyruvate + Ubiquinol-8  (cytosol)
   Genes: CATYP_RS09850

5. formate dehydrogenase (quinone-8: 2 protons) (rxn10114_c0), EC 1.2.2.1
   Formate [cytosol] + 3 H+ [cytosol] + Ubiquinone-8 [cytosol] => CO2 [cytosol] + 2 H+ [extracellular space] + Ubiquinol-8 [cytosol]
   Genes: CATYP_RS06845 and CATYP_RS06855 and CATYP_RS06850

6. Nitrate reductase (Ubiquinol-8) (rxn10120_c0), EC 1.7.99.4
   2 H+ [cytosol] + Nitrate [cytosol] + Ubiquinol-8 [cytosol] => H2O [cytosol] + 2 H+ [extracellular space] + Nitrite [cytosol] + Ubiquinone-8 [cytosol]
   Genes: CATYP_RS06450 and CATYP_RS06440 and CATYP_RS06445

7. Nitrate reductase (Menaquinol-8) (rxn10121_c0)
   2 H+ [cytosol] + Nitrate [cytosol] + Menaquinol 8 [cytosol] <=> H2O [cytosol] + 2 H+ [extracellular space] + Nitrite [cytosol] + Menaquinone 8 [cytosol]
   Genes: CATYP_RS06450 and CATYP_RS06440 and CATYP_RS06445

8. NADH dehydrogenase (menaquinone-8 & 0 protons) (rxn08971_c0), EC 1.6.5.3
   NADH + H+ + Menaquinone 8 => NAD + Menaquinol 8  (cytosol)
   Genes: CATYP_RS05300

9. cytochrome oxidase bd (menaquinol-8: 2 protons) (rxn10806_c0)
   0.5 O2 [cytosol] + 2 H+ [cytosol] + Menaquinol 8 [cytosol] => H2O [cytosol] + 2 H+ [extracellular space] + Menaquinone 8 [cytosol]
   Genes: CATYP_RS07300 or CATYP_RS07305 or CATYP_RS06555 or CATYP_RS01470

10. L-Lactate dehydrogenase (menaquinone) (rxn08793_c0), EC 1.1.2.3
   L-Lactate + Menaquinone 8 => Pyruvate + Menaquinol 8  (cytosol)
   Genes: CATYP_RS09850

Genes: CATYP_RS01480, CATYP_RS01475, CATYP_RS05300, CATYP_RS07530, CATYP_RS07525, CATYP_RS09850, CATYP_RS06845, CATYP_RS06855, CATYP_RS06850, CATYP_RS06450, CATYP_RS06440, CATYP_RS06445, CATYP_RS07300, CATYP_RS07305, CATYP_RS06555, CATYP_RS01470